M_tuberculosis_iNJ661m (ankueken/network_reduction_by_balanced_complexes): Redox Metabolism
Organism: an organism or community that the file does not name
17 reactions.
The model file names no subsystems; reactions are grouped by the subsystem or pathway that their identifiers have in BiGG, VMH, KEGG or MetaCyc, so a group may be only a fragment of its pathway.

1. CYTBD2
   2 H+ [cytosol] + Menaquinol 8 [cytosol] + 0.5 O2 [cytosol] -> H2O [cytosol] + 2 H+ [extracellular space] + Menaquinone 8 [cytosol]

2. CMCBTFL
   Carboxymycobactin T (R=8 carbon, final carbon is carboxyl group) [cytosol] + Iron (Fe3+) [extracellular space] -> Iron(III) chelated carboxymycobactin T (R=8 carbon, final carbon is carboxyl group) [cytosol]

3. CMCBTFU
   Iron(III) chelated carboxymycobactin T (R=8 carbon, final carbon is carboxyl group) -> Carboxymycobactin T (R=8 carbon, final carbon is carboxyl group) + Iron (Fe3+)  (cytosol)

4. CODH3
   Oxidized adrenal ferredoxin + 2 Carbon monoxide + 2 H2O -> Reduced adrenal ferredoxin + 2 CO2 + 2 H+  (cytosol)

5. FRDO2r (FRDO2r_f), EC 1.18.1.6
   Reduced adrenal ferredoxin + 2 NADP+ -> Oxidized adrenal ferredoxin + 2 NADPH  (cytosol)

6. FRDO2r (FRDO2r_b), EC 1.18.1.6
   Oxidized adrenal ferredoxin + 2 NADPH -> Reduced adrenal ferredoxin + 2 NADP+  (cytosol)

7. FRDO3r (FRDO3r_f)
   Reduced adrenal ferredoxin + 2 NAD+ -> Oxidized adrenal ferredoxin + 2 NADH  (cytosol)

8. FRDO3r (FRDO3r_b)
   Oxidized adrenal ferredoxin + 2 NADH -> Reduced adrenal ferredoxin + 2 NAD+  (cytosol)

9. Formyl coa hydrolase (FCOAH2), EC 3.1.2.10
   Formyl-CoA(4-) + H2O -> CoA + Formate + H+  (cytosol)

10. FORMCOAL (FORMCOAL_f)
   ATP C10H12N5O13P3 + CoA + Formate -> AMP C10H12N5O7P + Formyl-CoA(4-) + Diphosphate  (cytosol)

11. FORMCOAL (FORMCOAL_b)
   AMP C10H12N5O7P + Formyl-CoA(4-) + Diphosphate -> ATP C10H12N5O13P3 + CoA + Formate  (cytosol)

12. FETRANS (FETRANS_f)
   Iron(II) mycobactin T -> Fe2+ + Mycobactin T  (cytosol)

13. FETRANS (FETRANS_b)
   Fe2+ + Mycobactin T -> Iron(II) mycobactin T  (cytosol)

14. MYCTR (MYCTR_f)
   2 Mycothiol (reduced) + NADP+ -> H+ + Mycothiol (oxidized - dimer) + NADPH  (cytosol)

15. MYCTR (MYCTR_b)
   H+ + Mycothiol (oxidized - dimer) + NADPH -> 2 Mycothiol (reduced) + NADP+  (cytosol)

16. MYCTR2 (MYCTR2_f)
   Oxidized glutathione + 2 Mycothiol (reduced) -> 2 Reduced glutathione + Mycothiol (oxidized - dimer)  (cytosol)

17. MYCTR2 (MYCTR2_b)
   2 Reduced glutathione + Mycothiol (oxidized - dimer) -> Oxidized glutathione + 2 Mycothiol (reduced)  (cytosol)